Alanine, aspartate and glutamate metabolism in Lacticaseibacillus rhamnosus
Subsystem of Lactobacillus rhamnosus DSM 14870 (Tjmoutinho/Lactobacillus), a genome-scale metabolic model of Lacticaseibacillus rhamnosus. It holds 12 reactions and 13 genes.
The model file names no subsystems; reactions are grouped by the subsystem or pathway that their identifiers have in BiGG, VMH, KEGG or MetaCyc, so a group may be only a fragment of its pathway.

1. Succinate-semialdehyde:NADP+ oxidoreductase, EC 1.2.1.16, 1.2.1.79
   H2O + NADP + 4-Oxobutanoate => NADPH + Succinate + 2 H+  (cytosol)
   Genes: 1380361_._3_._peg_._1030

2. N-Acetyl-L-aspartate amidohydrolase, EC 3.5.1.15
   H2O + N-Acetyl-L-aspartate <=> Acetate + L-Aspartate  (cytosol)
   Genes: 1380361_._3_._peg_._1541

3. L-Aspartate:2-oxoglutarate aminotransferase, EC 2.6.1.1
   2-Oxoglutarate + L-Aspartate <=> L-Glutamate + Oxaloacetate  (cytosol)
   Genes: 1380361_._3_._peg_._2146 or 1380361_._3_._peg_._219

4. L-Glutamate:ammonia ligase (ADP-forming), EC 6.3.1.2
   ATP + NH3 + L-Glutamate => ADP + Phosphate + L-Glutamine + H+  (cytosol)
   Genes: 1380361_._3_._peg_._425

5. L-Glutamate:NADP+ oxidoreductase (transaminating), EC 1.4.1.13
   NADP + 2 L-Glutamate <=> NADPH + 2-Oxoglutarate + L-Glutamine + H+  (cytosol)
   Genes: 1380361_._3_._peg_._1293 and 1380361_._3_._peg_._1294

6. L-Glutamate:NADP+ oxidoreductase (deaminating), EC 1.4.1.3, 1.4.1.4
   H2O + NADP + L-Glutamate <=> NADPH + NH3 + 2-Oxoglutarate + H+  (cytosol)
   Genes: 1380361_._3_._peg_._2371

7. L-Citrulline:L-aspartate ligase (AMP-forming), EC 6.3.4.5
   ATP + L-Aspartate + Citrulline <=> PPi + AMP + 2 H+ + L-Argininosuccinate  (cytosol)
   Genes: 1380361_._3_._peg_._1597

8. 2-(Nomega-L-arginino)succinate arginine-lyase (fumarate-forming), EC 4.3.2.1
   L-Argininosuccinate <=> L-Arginine + Fumarate  (cytosol)
   Genes: 1380361_._3_._peg_._1598

9. L-Aspartate ammonia-lyase, EC 3.5.1.38, 4.3.1.1
   L-Aspartate <=> NH3 + Fumarate  (cytosol)
   Genes: 1380361_._3_._peg_._1652

10. Succinate-semialdehyde:NAD+ oxidoreductase, EC 1.2.1.16, 1.2.1.24
   H2O + NAD + 4-Oxobutanoate => NADH + Succinate + 2 H+  (cytosol)
   Genes: 1380361_._3_._peg_._1030

11. Carbon-dioxide:ammonia ligase (ADP-forming,carbamate-phosphorylating), EC 6.3.4.16, 6.3.4.16-
   H2O + 2 ATP + CO2 + NH3 <=> 2 ADP + Phosphate + 3 H+ + Carbamoylphosphate  (cytosol)
   Genes: 1380361_._3_._peg_._1310

12. L-Asparagine amidohydrolase, EC 3.5.1.1, 3.5.1.38
   H2O + L-Asparagine => NH3 + L-Aspartate  (cytosol)
   Genes: 1380361_._3_._peg_._1001